AGORA 1.03 Leuconostoc lactis KACC 91922, a genome-scale metabolic model of Leuconostoc lactis KACC 91922: subsystems with one or two reactions

Benzoate degradation
1. 4-oxalocrotonate tautomerase
   2-Hydroxymuconate ⇌ 4-Oxalocrotonate  (cytosol)
   Genes: g.241841.CDS.871

Methane metabolism
1. 6-phospho-3-hexuloisomerase
   D-arabino-6-Phospho-hex-3-ulose ⇌ D-Fructose 6-phosphate  (cytosol)
   Genes: g.241841.CDS.1031

beta-Alanine metabolism
1. Aminobutyraldehyde Dehydrogenase, EC 1.2.1.-, 1.2.1.19, 1.2.1.3
   4-Aminobutanal + H2O + NAD+ → 4-Aminobutanoate + 2 H+ + NADH  (cytosol)
   Genes: g.241841.CDS.1407

Fatty acid oxidation
1. Acetyl Coenzyme A Acp Transacylase, EC 2.3.1.-, 2.3.1.179, 2.3.1.180
   acyl carrier protein + Acetyl-CoA ⇌ Acetyl-ACP + CoA  (cytosol)
   Genes: g.241841.CDS.1616 and (g.241841.CDS.1136 or g.241841.CDS.1549)
2. Malonyl Coenzyme A-Acp Transacylase, EC 2.3.1.-, 2.3.1.0, 2.3.1.39
   acyl carrier protein + Malonyl-CoA ⇌ CoA + Malonyl-[acyl-carrier protein]  (cytosol)
   Genes: g.241841.CDS.1405

Biotin metabolism
1. biotin-carboxyl-carrier-protein:carbon-dioxide ligase (ADP-forming)
   Holocarboxylase (biotin covalent bound to Lys residue of apoC) + ATP + Bicarbonate → ADP + Carboxybiotin-carboxyl-carrier protein + H+ + phosphate  (cytosol)
   Genes: g.241841.CDS.1190 and unknown gene and (g.241841.CDS.946 or g.241841.CDS.1103) and g.241841.CDS.1055

Aminobenzoate degradation
1. Acylamide aminohydrolase
   Benzamide + H2O → benzoate + Ammonium  (cytosol)
   Genes: g.241841.CDS.1306

Nucleotide sugar metabolism
1. Glucose-1-Phosphate Thymidylyltransferase, EC 2.7.7.24
   dTTP + D-Glucose 1-phosphate + H+ → dTDP-glucose(2-) + Diphosphate  (cytosol)
   Genes: g.241841.CDS.1105 or g.241841.CDS.509
2. DTDPglucose 4, 6-Dehydratase, EC 4.2.1.46
   dTDP-glucose(2-) → dTDP-4-dehydro-6-deoxy-alpha-D-glucose(2-) + H2O  (cytosol)
   Genes: g.241841.CDS.1039 or g.241841.CDS.641

Ascorbate and aldarate metabolism
1. galactarate dehydratase, EC 4.2.1.42
   D-Galactarate → 5-Dehydro-4-deoxy-D-glucarate + H2O  (cytosol)
   Genes: g.241841.CDS.1039 or g.241841.CDS.641

Lipopolysaccharide biosynthesis
1. Glucosyltransferase IV, reversible
   phosphate + Sucrose ⇌ D-Fructose + D-Glucose 1-phosphate  (cytosol)
   Genes: g.241841.CDS.708
2. 3-deoxy-manno-octulosonate cytidylyltransferase, EC 2.7.7.38
   CTP + 3-Deoxy-D-manno-2-octulosonate → CMP-3-deoxy-D-manno-octulosonate + Diphosphate  (cytosol)
   Genes: g.241841.CDS.622

tRNA Charging
1. Glutamyl-tRNA synthetase, EC 6.1.1, 6.1.1.17, 6.1.1.24
   ATP + L-glutamate(1-) + tRNA (Glu) → AMP + L-Glutamyl-tRNA(Glu) + Diphosphate  (cytosol)
   Genes: g.241841.CDS.1439

Tetrahydrobiopterin metabolism
1. GTP Cyclohydrolase I, EC 3.5.4.16
   GTP + H2O → 7,8-dihydroneopterin 3-triphosphate(4-) + Formate + H+  (cytosol)
   Genes: g.241841.CDS.1346 or g.241841.CDS.992

Unassigned
1. Oxaloacetate Decarboxylase, EC 1.1.1.38, 1.1.1.40, 4.1.1.3
   H+ + Oxaloacetate → CO2 + pyruvate  (cytosol)
   Genes: g.241841.CDS.562

Oxidative phosphorylation
1. Inorganic Diphosphatase, EC 3.6.1.1
   H2O + Diphosphate → H+ + 2 phosphate  (cytosol)
   Genes: g.241841.CDS.1478

Tryptophan metabolism
1. phosphoribosylanthranilate isomerase, EC 5.3.1.24
   N-(5-Phospho-D-ribosyl)anthranilate ⇌ 1-(2-Carboxyphenylamino)-1-deoxy-D-ribulose 5-phosphate  (cytosol)
   Genes: g.241841.CDS.684

Vitamin A metabolism
1. Retinol Dehydrogenase (All-Trans), EC 1.1.1.1, 1.1.1.105
   NAD+ + All-trans-Retinol ⇌ H+ + NADH + All-trans-Retinal  (cytosol)
   Genes: g.241841.CDS.1472 or g.241841.CDS.1591

Lipoate metabolism
1. RE1944, EC 2.7.7.63, 6.3.1.20
   ATP + Lipoate ⇌ lipoyl-AMP(1-) + Diphosphate  (cytosol)
   Genes: g.241841.CDS.141 or g.241841.CDS.40

Carbon fixation in photosynthetic organisms
1. Sedoheptulose 1,7-bisphosphate 1-phosphohydrolase
   H2O + Sedoheptulose 1,7-bisphosphate → phosphate + Sedoheptulose 7-phosphate  (cytosol)
   Genes: g.241841.CDS.1005

ROS detoxification
1. hydrogen peroxide reductase (thioredoxin), EC 1.11.1.15, 1.11.1.16
   Hydrogen peroxide + Reduced thioredoxin → 2 H2O + Oxidized thioredoxin  (cytosol)
   Genes: g.241841.CDS.103 or g.241841.CDS.1276

Others
1. Peptide-methionine thioredoxin-disulfide S-oxidoreductase
   H2O + Peptide-L-methionine + Oxidized thioredoxin ⇌ Peptide-L-methionine (R)-S-oxide + Reduced thioredoxin  (cytosol)
   Genes: g.241841.CDS.565

Sulfur metabolism
1. Thioredoxin reductase (EC 1.8.1.9)
   H+ + NADPH + Oxidized thioredoxin ⇌ NADP+ + Reduced thioredoxin  (cytosol)
   Genes: g.241841.CDS.1208 or g.241841.CDS.1112 or g.241841.CDS.962

CoA catabolism
1. ATP:Pantothenate 4-Phosphotransferase, EC 2.7.1.33
   N-[(R)-pantothenoyl]-L-cysteinate + ATP ⇌ N-((R)-4-Phosphopantothenoyl)-L-cysteine + ADP + H+  (cytosol)
   Genes: g.241841.CDS.1563

Bile acid synthesis
1. Alcohol Dehydrogenase Bile Acid Biosynthesis
   NAD+ + 5beta-cholestane-3alpha,7alpha,26-triol ⇌ H+ + NADH + 3alpha,7alpha-dihydroxy-5beta-cholestan-26-al  (cytosol)
   Genes: g.241841.CDS.1472 or g.241841.CDS.1591